lane122s000516_shovill (franciscozorrilla/soil_auxo): Oxidative Phosphorylation
Organism: an organism or community that the file does not name
7 reactions and 10 genes.
The model file names no subsystems; reactions are grouped by the subsystem or pathway that their identifiers have in BiGG, VMH, KEGG or MetaCyc, so a group may be only a fragment of its pathway.

reaction | equation | compartment | EC | gene rule | PMID
ATPS4rpp: ATP synthase (four protons for one ATP) (periplasm) | ADP [cytosol] + 4 H+ [periplasm] + Phosphate [cytosol] <=> ATP [cytosol] + H2O [cytosol] + 3 H+ [cytosol] | several | 3.6.3.14 | contig00003_297 | -
GLCDpp: Glucose dehydrogenase (ubiquinone-8 as acceptor) (periplasm) | D-Glucose [periplasm] + H2O [periplasm] + Ubiquinone-8 [cytosol] => D-Gluconate [periplasm] + H+ [periplasm] + Ubiquinol-8 [cytosol] | several | - | contig00019_33 | -
LDH_D2: D-lactate dehydrogenase | D-Lactate + Ubiquinone-8 => Pyruvate + Ubiquinol-8 | cytosol | - | - | -
L_LACD3: L-Lactate dehydrogenase (menaquinone) | L-Lactate + Menaquinone 8 => Menaquinol 8 + Pyruvate | cytosol | 1.1.2.3 | - | -
PPK2: Polyphosphate kinase | ATP + Diphosphate => ADP + Inorganic triphosphate | cytosol | - | contig00001_495 | -
QMO2: Quinol monooxygenase (Ubiquinol-8) | 2 O2 + Ubiquinol-8 => 2 H+ + 2 Superoxide anion + Ubiquinone-8 | cytosol | - | - | -
TRDR: Thioredoxin reductase (NADPH) | H+ + Nicotinamide adenine dinucleotide phosphate - reduced + Oxidized thioredoxin => Nicotinamide adenine dinucleotide phosphate + Reduced thioredoxin | cytosol | 1.6.4.5, 1.8.1.9 | contig00001_127 or contig00002_396 or contig00005_127 or contig00005_166 or contig00005_175 or contig00007_19 or (contig00002_396 and contig00008_123) | -